One subsystem of EMBL GEMs Blochmannia endosymbiont of Polyrhachis Hedomyrma turneri 675, a genome-scale metabolic model of Blochmannia endosymbiont of Polyrhachis Hedomyrma turneri 675: 27 reactions and 11 genes.
The model file names no subsystems; reactions are grouped by the subsystem or pathway that their identifiers have in BiGG, VMH, KEGG or MetaCyc, so a group may be only a fragment of its pathway.

- Adenosine [extracellular space] + H+ [extracellular space] => Adenosine [cytosol] + H+ [cytosol]. Adenosine transport in via proton symport, encoded by WP_046288957.1.
- Putrescine [cytosol] + Agmatine [periplasm] <=> Agmatine [cytosol] + Putrescine [periplasm]. Agmatine/putrescine antiporter (periplasm), no gene assigned.
- L-Aspartate [extracellular space] + H+ [extracellular space] <=> L-Aspartate [cytosol] + H+ [cytosol]. L aspartate reversible transport via proton symport, encoded by WP_046289065.1.
- H+ [extracellular space] + L-Citrulline [extracellular space] <=> L-Citrulline [cytosol] + H+ [cytosol]. Citrulline reversible transport via proton symport, no gene assigned.
- Citrate [extracellular space] + H+ [extracellular space] + Nickel [extracellular space] => Citrate [cytosol] + H+ [cytosol] + Nickel [cytosol]. Citrate transport in via Ni complex, no gene assigned.
- CoA [extracellular space] <=> CoA [cytosol]. COAt, no gene assigned.
- Cys-Gly [extracellular space] + H+ [extracellular space] => Cys-Gly [cytosol] + H+ [cytosol]. Cys Gly transport in via symport, no gene assigned.
- Cytidine [extracellular space] + H+ [extracellular space] => Cytidine [cytosol] + H+ [cytosol]. Cytidine transport in via proton symport, encoded by WP_046288957.1.
- Dodecanoate (n-C12:0) [periplasm] + H+ [periplasm] => Dodecanoate (n-C12:0) [cytosol] + H+ [cytosol]. Dodecanoate transport via proton symport, no gene assigned.
- H+ [extracellular space] + Folate [extracellular space] <=> H+ [cytosol] + Folate [cytosol]. Folate transport via proton simport, no gene assigned.
- Phosphoenolpyruvate [cytosol] + D-Glucosamine [extracellular space] => D-Glucosamine 6-phosphate [cytosol] + Pyruvate [cytosol]. D-glucosamine transport via PEP:Pyr PTS, encoded by WP_046288906.1 and WP_046288907.1 and WP_046288908.1 and WP_046288961.1 and WP_046288962.1.
- Phosphoenolpyruvate [cytosol] + D-Glucose [extracellular space] => D-Glucose 6-phosphate [cytosol] + Pyruvate [cytosol]. D-glucose transport via PEP:Pyr PTS, encoded by WP_046288906.1 and WP_046288907.1 and WP_046288908.1 and WP_046288961.1 and WP_046288962.1.
- L-Glutamate [extracellular space] + H+ [extracellular space] <=> L-Glutamate [cytosol] + H+ [cytosol]. L glutamate transport via proton symport  reversible, encoded by WP_046289065.1.
- Glycine betaine [extracellular space] + H+ [extracellular space] <=> Glycine betaine [cytosol] + H+ [cytosol]. Glycine betaine transport via proton symport, reversible, no gene assigned.
- H+ [periplasm] + Hexadecanoate (n-C16:0) [periplasm] => H+ [cytosol] + Hexadecanoate (n-C16:0) [cytosol]. Hexadecanoate transport via proton symport, no gene assigned.
- H+ [extracellular space] + Myo-Inositol [extracellular space] <=> H+ [cytosol] + Myo-Inositol [cytosol]. Inositol transport in via proton symport, no gene assigned.
- Phosphoenolpyruvate [cytosol] + D-Mannose [extracellular space] => D-Mannose 6-phosphate [cytosol] + Pyruvate [cytosol]. D-mannose transport via PEP:Pyr PTS, encoded by WP_046288906.1 and WP_046288907.1 and WP_046288908.1 and WP_046288961.1 and WP_046288962.1.
- H+ [periplasm] + Octadecanoate (n-C18:0) [periplasm] => H+ [cytosol] + Octadecanoate (n-C18:0) [cytosol]. Octadecanoate transport via proton symport, no gene assigned.
- H+ [periplasm] + Octadecenoate (n-C18:1) [periplasm] => H+ [cytosol] + Octadecenoate (n-C18:1) [cytosol]. Octadecenoate transport via proton symport, no gene assigned.
- H+ [extracellular space] + Riboflavin [extracellular space] => H+ [cytosol] + Riboflavin [cytosol]. Riboflavin transport in via proton symport, no gene assigned.
- H+ [periplasm] + Spermidine [periplasm] => H+ [cytosol] + Spermidine [cytosol]. Spermidine transport in via proton symport, no gene assigned.
- Sulfur [extracellular space] <=> Sulfur [cytosol]. Sulfur diffusion, spontaneous (no gene).
- ATP [cytosol] + H2O [cytosol] + Sulfate [extracellular space] => ADP [cytosol] + H+ [cytosol] + Phosphate [cytosol] + Sulfate [cytosol]. Sulfate transport via ABC system (EC 3.6.3.25), encoded by WP_046288963.1 and WP_046288964.1 and WP_046288965.1 and WP_046289132.1.
- H+ [extracellular space] + Thymidine [extracellular space] => H+ [cytosol] + Thymidine [cytosol]. Thymidine transport in via proton symport, encoded by WP_046288957.1.
- H+ [extracellular space] + Thymine [extracellular space] <=> H+ [cytosol] + Thymine [cytosol]. Thymine transport inout via proton symport, no gene assigned.
- ATP [cytosol] + H2O [cytosol] + Thiosulfate [extracellular space] => ADP [cytosol] + H+ [cytosol] + Phosphate [cytosol] + Thiosulfate [cytosol]. Thiosulfate transport via ABC system (EC 3.6.3.25), encoded by WP_046288963.1 and WP_046288964.1 and WP_046288965.1 and WP_046289132.1.
- H+ [periplasm] + Tetradecanoate (n-C14:0) [periplasm] => H+ [cytosol] + Tetradecanoate (n-C14:0) [cytosol]. Tetradecanoate transport via proton symport, no gene assigned.

Genes: WP_046288957.1, WP_046289065.1, WP_046288906.1, WP_046288907.1, WP_046288908.1, WP_046288961.1, WP_046288962.1, WP_046288963.1, WP_046288964.1, WP_046288965.1, WP_046289132.1

Subsystem: Transport